A KEGG organism pathway
Organism: Culex quinquefasciatus (southern house mosquito) (Eukaryotes > Animals > Insects > Diptera)
The steps and any description are KEGG's general ones. This genome's genes are matched to them by orthology.

Reaction sequence 1:
(1) Glycerone phosphate <=> D-Glyceraldehyde 3-phosphate. D-Glyceraldehyde 3-phosphate <=> Glycerone phosphate (R01015, EC 5.3.1.1). Catalysed by triosephosphate isomerase (TIM): CpipJ_CPIJ002354.
(2) D-Glyceraldehyde 3-phosphate <=> 3-Phospho-D-glyceroyl phosphate. D-Glyceraldehyde 3-phosphate + Orthophosphate + NAD+ <=> 3-Phospho-D-glyceroyl phosphate + NADH + H+ (R01061, EC 1.2.1.12). Catalysed by glyceraldehyde 3-phosphate dehydrogenase (phosphorylating): CpipJ_CPIJ005597.
(3) 3-Phospho-D-glyceroyl phosphate <=> 3-Phospho-D-glycerate. ATP + 3-Phospho-D-glycerate <=> ADP + 3-Phospho-D-glyceroyl phosphate (R01512, EC 2.7.2.3). Catalysed by phosphoglycerate kinase: CpipJ_CPIJ009280.
(4) 3-Phospho-D-glycerate <=> 2-Phospho-D-glycerate. 2-Phospho-D-glycerate <=> 3-Phospho-D-glycerate (R01518, EC 5.4.2.11). Catalysed by 2,3-bisphosphoglycerate-dependent phosphoglycerate mutase: CpipJ_CPIJ013094, CpipJ_CPIJ014577.
(5) 2-Phospho-D-glycerate <=> Phosphoenolpyruvate. 2-Phospho-D-glycerate <=> Phosphoenolpyruvate + H2O (R00658, EC 4.2.1.11). Catalysed by enolase 1/2/3: CpipJ_CPIJ000948, CpipJ_CPIJ004310, CpipJ_CPIJ005519, CpipJ_CPIJ011702, CpipJ_CPIJ014931, CpipJ_CPIJ019528.
(6) Phosphoenolpyruvate => Pyruvate. ATP + Pyruvate <=> ADP + Phosphoenolpyruvate (R00200, EC 2.7.1.40). Catalysed by pyruvate kinase: CpipJ_CPIJ008289.

Reaction sequence 2:
(1) D-Fructose 6-phosphate + D-Glyceraldehyde 3-phosphate <=> D-Erythrose 4-phosphate + D-Xylulose 5-phosphate (R01067, EC 2.2.1.1). Catalysed by transketolase: CpipJ_CPIJ000718, CpipJ_CPIJ008203.
(2) D-Erythrose 4-phosphate + D-Fructose 6-phosphate <=> Sedoheptulose 7-phosphate + D-Glyceraldehyde 3-phosphate. Sedoheptulose 7-phosphate + D-Glyceraldehyde 3-phosphate <=> D-Erythrose 4-phosphate + D-Fructose 6-phosphate (R08575, EC 2.2.1.2). Catalysed by transaldolase: CpipJ_CPIJ010683.
(3) Sedoheptulose 7-phosphate + D-Glyceraldehyde 3-phosphate <=> D-Ribose 5-phosphate + D-Xylulose 5-phosphate (R01641, EC 2.2.1.1). Catalysed by transketolase: CpipJ_CPIJ000718, CpipJ_CPIJ008203.
(4) D-Xylulose 5-phosphate <=> D-Ribulose 5-phosphate. D-Ribulose 5-phosphate <=> D-Xylulose 5-phosphate (R01529, EC 5.1.3.1). Catalysed by ribulose-phosphate 3-epimerase: CpipJ_CPIJ010817.
(5) D-Ribulose 5-phosphate <=> D-Ribose 5-phosphate. D-Ribose 5-phosphate <=> D-Ribulose 5-phosphate (R01056, EC 5.3.1.6). Catalysed by ribose 5-phosphate isomerase A: CpipJ_CPIJ004258.

Reaction sequence 3:
(1) Oxaloacetate + Acetyl-CoA => Citrate. Citrate + CoA <=> Acetyl-CoA + H2O + Oxaloacetate (R00351, EC 2.3.3.1). Catalysed by citrate synthase: CpipJ_CPIJ010291, CpipJ_CPIJ019861.
(2) Citrate => Isocitrate. Citrate <=> cis-Aconitate + H2O (R01325, EC 4.2.1.3). Catalysed by aconitate hydratase: CpipJ_CPIJ002118. Then: Isocitrate <=> cis-Aconitate + H2O (R01900, EC 4.2.1.3). Catalysed by aconitate hydratase: CpipJ_CPIJ002118. Alternatively: Citrate <=> Isocitrate (R01324, EC 4.2.1.3). Catalysed by aconitate hydratase: CpipJ_CPIJ002118.
(3) Isocitrate => 2-Oxoglutarate. Isocitrate + NADP+ <=> Oxalosuccinate + NADPH + H+ (R01899, EC 1.1.1.42). Catalysed by isocitrate dehydrogenase: CpipJ_CPIJ000337, CpipJ_CPIJ003304. Then: Oxalosuccinate <=> 2-Oxoglutarate + CO2 (R00268, EC 1.1.1.42). Catalysed by isocitrate dehydrogenase: CpipJ_CPIJ000337, CpipJ_CPIJ003304. Alternatively: Isocitrate + NADP+ <=> 2-Oxoglutarate + CO2 + NADPH + H+ (R00267, EC 1.1.1.42). Catalysed by isocitrate dehydrogenase: CpipJ_CPIJ000337, CpipJ_CPIJ003304. Alternatively: Isocitrate + NAD+ <=> 2-Oxoglutarate + CO2 + NADH + H+ (R00709, EC 1.1.1.41). Catalysed by isocitrate dehydrogenase (NAD+): CpipJ_CPIJ002859, CpipJ_CPIJ009491.

Reaction sequence 4:
(1) 3-Phospho-D-glycerate <=> 3-Phosphonooxypyruvate. 3-Phospho-D-glycerate + NAD+ <=> 3-Phosphonooxypyruvate + NADH + H+ (R01513, EC 1.1.1.95). Catalysed by D-3-phosphoglycerate dehydrogenase / 2-oxoglutarate reductase: CpipJ_CPIJ009262.
(2) 3-Phosphonooxypyruvate <=> O-Phospho-L-serine. O-Phospho-L-serine + 2-Oxoglutarate <=> 3-Phosphonooxypyruvate + L-Glutamate (R04173, EC 2.6.1.52). Catalysed by phosphoserine aminotransferase: CpipJ_CPIJ008287.
(3) O-Phospho-L-serine => L-Serine. O-Phospho-L-serine + H2O <=> L-Serine + Orthophosphate (R00582, EC 3.1.3.3). Catalysed by phosphoserine phosphatase: CpipJ_CPIJ005707.

Reaction sequence 5:
(1) L-Glutamate => L-Glutamyl 5-phosphate. ATP + L-Glutamate <=> ADP + L-Glutamyl 5-phosphate (R00239, EC 2.7.2.11). Catalysed by delta-1-pyrroline-5-carboxylate synthetase: CpipJ_CPIJ013217.
(2) L-Glutamyl 5-phosphate => L-Glutamate 5-semialdehyde. L-Glutamate 5-semialdehyde + Orthophosphate + NADP+ <=> L-Glutamyl 5-phosphate + NADPH + H+ (R03313, EC 1.2.1.41). Catalysed by delta-1-pyrroline-5-carboxylate synthetase: CpipJ_CPIJ013217.
(3) L-Glutamate 5-semialdehyde => (S)-1-Pyrroline-5-carboxylate. L-Glutamate 5-semialdehyde <=> (S)-1-Pyrroline-5-carboxylate + H2O (R03314). Non-enzymatic.
(4) (S)-1-Pyrroline-5-carboxylate => L-Proline. L-Proline + NADP+ <=> (S)-1-Pyrroline-5-carboxylate + NADPH + H+ (R01251, EC 1.5.1.2). Catalysed by pyrroline-5-carboxylate reductase: CpipJ_CPIJ000123, CpipJ_CPIJ005082, CpipJ_CPIJ012704.

Reaction sequence 6:
(1) L-Serine + L-Homocysteine => L-Cystathionine. L-Serine + L-Homocysteine <=> L-Cystathionine + H2O (R01290, EC 4.2.1.22). Catalysed by cystathionine beta-synthase: CpipJ_CPIJ012752, CpipJ_CPIJ012753.
(2) L-Cystathionine => L-Cysteine. L-Cystathionine + H2O <=> L-Cysteine + Ammonia + 2-Oxobutanoate (R01001, EC 4.4.1.1). Catalysed by cystathionine gamma-lyase: CpipJ_CPIJ003148, CpipJ_CPIJ006619.

Reaction sequence 7 (genes listed for only part of it):
(1) Ammonia => Carbamoyl phosphate. Reaction R00149. No gene is listed for this step.
(2) Carbamoyl phosphate + L-Ornithine => L-Citrulline. Reaction R01398. No gene is listed for this step.
(3) L-Citrulline + L-Aspartate => N-(L-Arginino)succinate. ATP + L-Citrulline + L-Aspartate <=> AMP + Diphosphate + N-(L-Arginino)succinate (R01954, EC 6.3.4.5). Catalysed by argininosuccinate synthase: CpipJ_CPIJ012882.
(4) N-(L-Arginino)succinate => L-Arginine + Fumarate. N-(L-Arginino)succinate <=> Fumarate + L-Arginine (R01086, EC 4.3.2.1). Catalysed by argininosuccinate lyase: CpipJ_CPIJ004883.
(5) L-Arginine => L-Ornithine + Urea. L-Arginine + H2O <=> L-Ornithine + Urea (R00551, EC 3.5.3.1). Catalysed by arginase: CpipJ_CPIJ015718.

Further reactions:
3-Methyl-2-oxobutanoic acid <=> L-Valine. L-Valine + 2-Oxoglutarate <=> 3-Methyl-2-oxobutanoic acid + L-Glutamate (R01214, EC 2.6.1.42). Catalysed by branched-chain amino acid aminotransferase: CpipJ_CPIJ015408.
(S)-3-Methyl-2-oxopentanoic acid <=> L-Isoleucine. L-Isoleucine + 2-Oxoglutarate <=> (S)-3-Methyl-2-oxopentanoic acid + L-Glutamate (R02199, EC 2.6.1.42). Catalysed by branched-chain amino acid aminotransferase: CpipJ_CPIJ015408.
L-Threonine => 2-Oxobutanoate. L-Threonine <=> 2-Oxobutanoate + Ammonia (R00996, EC 4.3.1.19). Catalysed by threonine dehydratase: CpipJ_CPIJ011197, CpipJ_CPIJ011198.
L-Methionine => S-Adenosyl-L-methionine. Orthophosphate + Diphosphate + S-Adenosyl-L-methionine <=> ATP + L-Methionine + H2O (R00177, EC 2.5.1.6). Catalysed by S-adenosylmethionine synthetase: CpipJ_CPIJ001138, CpipJ_CPIJ014347.
N-Acetylornithine => L-Ornithine. N-Acetylornithine + H2O <=> Acetate + L-Ornithine (R00669, EC 3.5.1.14). Catalysed by aminoacylase: CpipJ_CPIJ009804, CpipJ_CPIJ013669, CpipJ_CPIJ013670, CpipJ_CPIJ013671.
D-Fructose 6-phosphate <=> D-Fructose 1,6-bisphosphate. ATP + D-Fructose 6-phosphate <=> ADP + D-Fructose 1,6-bisphosphate (R00756, EC 2.7.1.11). Catalysed by 6-phosphofructokinase 1: CpipJ_CPIJ008591.
D-Fructose 1,6-bisphosphate <=> D-Glyceraldehyde 3-phosphate. D-Fructose 1,6-bisphosphate <=> Glycerone phosphate + D-Glyceraldehyde 3-phosphate (R01068, EC 4.1.2.13). Catalysed by fructose-bisphosphate aldolase, class I: CpipJ_CPIJ009571.
Phenylpyruvate => L-Phenylalanine. L-Phenylalanine + 2-Oxoglutarate <=> Phenylpyruvate + L-Glutamate (R00694, EC 2.6.1.1). Catalysed by aspartate aminotransferase, cytoplasmic: CpipJ_CPIJ007651; aspartate aminotransferase, mitochondrial: CpipJ_CPIJ006613.
3-(4-Hydroxyphenyl)pyruvate => L-Tyrosine. L-Tyrosine + 2-Oxoglutarate <=> 3-(4-Hydroxyphenyl)pyruvate + L-Glutamate (R00734, EC 2.6.1.1). Catalysed by aspartate aminotransferase, cytoplasmic: CpipJ_CPIJ007651; aspartate aminotransferase, mitochondrial: CpipJ_CPIJ006613.
D-Ribose 5-phosphate => 5-Phospho-alpha-D-ribose 1-diphosphate. ATP + D-Ribose 5-phosphate <=> AMP + 5-Phospho-alpha-D-ribose 1-diphosphate (R01049, EC 2.7.6.1). Catalysed by ribose-phosphate pyrophosphokinase: CpipJ_CPIJ004528.
Pyruvate => Oxaloacetate. ATP + Pyruvate + HCO3- <=> ADP + Orthophosphate + Oxaloacetate (R00344, EC 6.4.1.1). Catalysed by pyruvate carboxylase: CpipJ_CPIJ002514.
L-Aspartate <=> Oxaloacetate. L-Aspartate + 2-Oxoglutarate <=> Oxaloacetate + L-Glutamate (R00355, EC 2.6.1.1). Catalysed by aspartate aminotransferase, cytoplasmic: CpipJ_CPIJ007651; aspartate aminotransferase, mitochondrial: CpipJ_CPIJ006613.
L-Aspartate => L-Asparagine. ATP + L-Aspartate + L-Glutamine + H2O <=> AMP + Diphosphate + L-Asparagine + L-Glutamate (R00578, EC 6.3.5.4). Catalysed by asparagine synthase (glutamine-hydrolysing): CpipJ_CPIJ007938, CpipJ_CPIJ019606.
L-Glutamate => L-Glutamine. ATP + L-Glutamate + Ammonia <=> ADP + Orthophosphate + L-Glutamine (R00253, EC 6.3.1.2). Catalysed by glutamine synthetase: CpipJ_CPIJ003744, CpipJ_CPIJ010973.
L-Threonine <=> Glycine. L-Threonine <=> Glycine + Acetaldehyde (R00751, EC 4.1.2.48). Catalysed by threonine aldolase: CpipJ_CPIJ012034.
Glycine <=> L-Serine. 5,10-Methylenetetrahydrofolate + Glycine + H2O <=> Tetrahydrofolate + L-Serine (R00945, EC 2.1.2.1). Catalysed by glycine hydroxymethyltransferase: CpipJ_CPIJ012332.
L-Serine => Pyruvate. L-Serine <=> Pyruvate + Ammonia (R00220, EC 4.3.1.19). Catalysed by threonine dehydratase: CpipJ_CPIJ011197, CpipJ_CPIJ011198.
2-Oxoglutarate <=> L-Glutamate. L-Alanine + 2-Oxoglutarate <=> Pyruvate + L-Glutamate (R00258, EC 2.6.1.2). Catalysed by alanine transaminase: CpipJ_CPIJ014256, CpipJ_CPIJ017506.
(S)-1-Pyrroline-5-carboxylate => L-Proline. L-Proline + NAD+ <=> (S)-1-Pyrroline-5-carboxylate + NADH + H+ (R01248, EC 1.5.1.2). Catalysed by pyrroline-5-carboxylate reductase: CpipJ_CPIJ000123, CpipJ_CPIJ005082, CpipJ_CPIJ012704.
L-Phenylalanine => L-Tyrosine. Tetrahydrobiopterin + L-Phenylalanine + Oxygen <=> Dihydrobiopterin + L-Tyrosine + H2O (R01795, EC 1.14.16.1). Catalysed by phenylalanine-4-hydroxylase: CpipJ_CPIJ002148, CpipJ_CPIJ002149.
L-Leucine <=> 4-Methyl-2-oxopentanoate. L-Leucine + 2-Oxoglutarate <=> 4-Methyl-2-oxopentanoate + L-Glutamate (R01090, EC 2.6.1.42). Catalysed by branched-chain amino acid aminotransferase: CpipJ_CPIJ015408.

Other genes on the map:
CpipJ_CPIJ007345: glutamate synthase [K00264; EC 1.4.1.14]

The pathway described above: Biosynthesis of amino acids - Culex quinquefasciatus (southern house mosquito)
KEGG pathway cqu01230
Class: Pathway map

This map presents a modular architecture of the biosynthesis pathways of twenty amino acids, which may be viewed as consisting of the core part and its extensions. The core part is the KEGG module for conversion of three-carbon compounds from glyceraldehyde-3P to pyruvate, together with the pathways around serine and glycine. This KEGG module is the most conserved one in the KEGG MODULE database and is found in almost all the completely sequenced genomes. The extensions are the pathways containing the reaction modules RM001, RM033, RM032, and RM002 for biosynthesis of branched-chain amino acids (left) and basic amino acids (bottom), and the pathways for biosynthesis of histidine and aromatic amino acids (top right). It is interesting to note that the so-called essential amino acids that cannot be synthesized in human and other organisms generally appear in these extensions. Furthermore, the bottom extension of basic amino acids appears to be most divergent containing multiple pathways for lysine biosynthesis and multiple gene sets for arginine biosynthesis.

Modules complete in this genome:
Serine biosynthesis, glycerate-3P => serine (M00020)
Cysteine biosynthesis, homocysteine + serine => cysteine (M00338)
Citrate cycle, first carbon oxidation, oxaloacetate => 2-oxoglutarate (M00010)
Glycolysis, core module involving three-carbon compounds (M00002)
PRPP biosynthesis, ribose-5P => PRPP (M00005)
Pentose phosphate pathway, non-oxidative phase, fructose-6P => ribose-5P (M00007)
Proline biosynthesis, glutamate => proline (M00015)
